Pyruvate metabolism in Homo sapiens
Subsystem of GeneralModel (HelikarLab/COMO), a genome-scale metabolic model of Homo sapiens. It holds 32 reactions and 42 genes.

1. ACOAHi, EC 3.1.2.1
   Acetyl Coenzyme A + H2O → Acetate + CoA + H+  (cytoplasm)
   Genes: ACOT12
   Note: NCD. measured in rat brain; 78.7 % identical enzyme cloned from human liver cDNA

2. Acetone monooxygenase (ACTNMO)
   Acetone + H+ + NADPH + Oxygen → Hydroxyacetone + H2O + NADP+  (cytoplasm)
   Genes: CYP2E1
   Evidence: PMID 8853285
   Note: stoichiometry described in Thornalley PJ. Gen Pharmacol. 1996 Jun;27(4):565-73. PMID: 8853285 NCD

3. Acetol monooxygenase (ACTLMO)
   Hydroxyacetone + H+ + NADPH + Oxygen → 2 H2O + Methylglyoxal + NADP+  (cytoplasm)
   Genes: CYP2E1
   Evidence: PMID 8853285
   Note: stoichiometry described in Thornalley PJ. Gen Pharmacol. 1996 Jun;27(4):565-73. PMID: 8853285 NCD

4. Aldose reductase (methylglyoxal) (ALR2), EC 1.1.1.21
   H+ + Methylglyoxal + NADPH → Hydroxyacetone + NADP+  (cytoplasm)
   Genes: AKR1A1 or AKR7A2 or AKR1B1

5. Aldose reductase (acetol) (ALR3), EC 1.1.1.21
   Hydroxyacetone + H+ + NADPH → (S)-Propane-1,2-Diol + NADP+  (cytoplasm)
   Genes: AKR1A1 or AKR7A2 or AKR1B1

6. ALCD21_L, EC 1.1.1.1
   (S)-Propane-1,2-Diol + NAD+ → H+ + (S)-Lactaldehyde + NADH  (cytoplasm)
   Genes: ADH6 or ADH1B or (ADH1B) and (ADH1A) or ADH5 or ADH1C or PTGR3 or ADHFE1 or ADH4 or ADH1A or ((ADH1C) and (ADH1A)) or ((ADH1B) and (ADH1C)) or ADH7

7. Alcohol dehydrogenase (L-lactaldehyde) (ALCD22_L), EC 1.1.1.21, 1.1.1.6, 1.1.1.78
   (S)-Lactaldehyde + NAD+ → H+ + Methylglyoxal + NADH  (cytoplasm)
   Genes: ADH1C or ADHFE1 or ((ADH1C) and (ADH1A)) or ADH4 or ADH6 or PTGR3 or ((ADH1B) and (ADH1A)) or ADH5 or ADH1A or ADH1B or ADH7 or ((ADH1B) and (ADH1C))

8. HMR_8501, EC 1.1.1.79, 1.1.1.81
   H+ + Methylglyoxal + NADPH → (R)-Lactaldehyde + NADP+  (cytoplasm)
   Genes: GRHPR

9. Alcohol dehydrogenase (D-lactaldehyde) (ALCD22_D), EC 1.1.1.78
   (R)-Lactaldehyde + NAD+ → H+ + Methylglyoxal + NADH  (cytoplasm)
   Genes: ADH1C or ADHFE1 or ((ADH1C) and (ADH1A)) or ADH4 or ADH6 or PTGR3 or ((ADH1B) and (ADH1A)) or ADH5 or ADH1A or ADH1B or ADH7 or ((ADH1B) and (ADH1C))

10. Lactoylglutathione lyase (LGTHL), EC 4.4.1.5
   Reduced Glutathione + Methylglyoxal → (R)-S-Lactoylglutathionate  (cytoplasm)
   Genes: GLO1

11. Hydroxyacylglutathione hydrolase (GLYOX), EC 3.1.2.6
   H2O + (R)-S-Lactoylglutathionate → Reduced Glutathione + H+ + (R)-Lactate  (cytoplasm)
   Genes: HAGH or HAGHL

12. D-Lactaldehyde NAD+ oxidoreductase (glutathione-formylating) (LALDO), EC 1.1.1.1
   Reduced Glutathione + (R)-Lactaldehyde + NAD+ ⇌ H+ + (R)-S-Lactoylglutathionate + NADH  (cytoplasm)
   Genes: ADH5
   Note: EC 1.2.1.1 NCD

13. (R)-Lactate:Ferricytochrome-C 2-Oxidoreductase (HMR_3859), EC 1.1.2.4
   2 Ferricytochrome C [mitochondrion] + (R)-Lactate [cytoplasm] → 2 Ferrocytochrome C [mitochondrion] + 2 H+ [cytoplasm] + Pyruvate [cytoplasm]
   Genes: LDHD or CYB5D1

14. D-lactate dehydrogenase (LDH_D), EC 1.1.1.28
   (R)-Lactate + NAD+ ⇌ H+ + NADH + Pyruvate  (cytoplasm)
   Genes: LDHD
   Note: See also LDL_L. D-lactate metabolism measured in rat mitochondria; probably depend on D-LDH activity in matrix plus transport activity across mitochondrial membrane; putative human D-LDH cloned ; D-lactate formed in nanomolar concentrations via the methylglyoxal pathway; D- -hydroxy acid dehydrogenase (EC 1.1.99.6)

15. r0055, EC 1.2.1.49
   H2O + Methylglyoxal + NADP+ → 2 H+ + NADPH + Pyruvate  (cytoplasm)
   Note: IT added 2 protons (are there really 2 protons produced?)

16. Lactaldehyde dehydrogenase (LCADi_D), EC 1.2.1.21
   H2O + (R)-Lactaldehyde + NAD+ → 2 H+ + (R)-Lactate + NADH  (cytoplasm)
   Genes: ALDH3A1 or ALDH9A1 or ALDH1A2 or ALDH3A2 or ALDH3B2 or ALDH3B1 or ALDH1A1 or ALDH7A1 or ALDH1A3
   Note: JLR- added irreversible form of LCAD

17. Propane-1,2-diol:NADP+ 1-oxidoreductase (PPDOy), EC 1.1.1.21
   H+ + (R)-Lactaldehyde + NADPH → (R)-Propane-1,2-Diol + NADP+  (cytoplasm)
   Genes: AKR7A2 or AKR1B1 or AKR1A1

18. Alcohol dehydrogenase (D-1,2-propanediol) (ALCD21_D), EC 1.1.1.1
   (R)-Propane-1,2-Diol + NAD+ → H+ + (R)-Lactaldehyde + NADH  (cytoplasm)
   Genes: ADH4 or PTGR3 or ADH1B or ADH5 or ADH7 or ((ADH1B) and (ADH1A)) or ADH1A or ADH6 or ADHFE1 or ((ADH1B) and (ADH1C)) or ((ADH1C) and (ADH1A)) or ADH1C

19. Propane-1, 2-Diol:NAD+ 1-Oxidoreductase (HMR_3855), EC 1.1.1.21
   H+ + (S)-Lactaldehyde + NADPH → (R)-Propane-1,2-Diol + NADP+  (cytoplasm)
   Genes: AKR1B1 or AKR1B10

20. Lactaldehyde dehydrogenase (LCADi), EC 1.2.1.21
   H2O + (S)-Lactaldehyde + NAD+ → 2 H+ + (S)-Lactate + NADH  (cytoplasm)
   Genes: ALDH3A1 or ALDH9A1 or ALDH1A2 or ALDH3A2 or ALDH3B2 or ALDH3B1 or ALDH1A1 or ALDH7A1 or ALDH1A3
   Note: JLR- added irreversible form of LCAD

21. L-Lactate dehydrogenase, cytosolic/mitochondrial (L_LACDcm), EC 3.7.1.3
   2 Ferricytochrome C [mitochondrion] + (S)-Lactate [cytoplasm] → 2 Ferrocytochrome C [mitochondrion] + 2 H+ [cytoplasm] + Pyruvate [cytoplasm]
   Genes: CYB5D1
   Note: NCD/TDV. This reaction exists in yeast, but no evidence could be found this exists in humans. However, there may be intramitochondrial lactate dehydrogenase and lactate transport into mitochondria

22. Hydroxyacylglutathione hydrolase  mitochondrial (GLYOXm), EC 3.1.2.6
   H2O + (R)-S-Lactoylglutathionate → Reduced Glutathione + H+ + (R)-Lactate  (mitochondrion)
   Genes: HAGH

23. LCADim, EC 1.2.1.3
   H2O + (S)-Lactaldehyde + NAD+ → 2 H+ + (S)-Lactate + NADH  (mitochondrion)
   Genes: ALDH6A1 or ALDH5A1 or ALDH4A1 or ALDH18A1 or ALDH2 or ALDH1B1

24. L-lactate dehydrogenase, mitochondria (LDH_Lm), EC 1.1.1.27
   (S)-Lactate + NAD+ ⇌ H+ + NADH + Pyruvate  (mitochondrion)
   Genes: LDHA or LDHB or LDHD
   Note: This follows the convention of L-LACtm Also see LDL_D.

25. Pyruvate carboxylase (PCm), EC 6.4.1.1
   ATP + Bicarbonate + Pyruvate → ADP + H+ + Oxaloacetate + Orthophosphate  (mitochondrion)
   Genes: PC
   Note: TV Metabolism at a glance

26. Malic enzyme  NAD   mitochondrial (ME1m), EC 1.1.1.40
   (S)-Malate + NAD+ → CO2 + NADH + Pyruvate  (mitochondrion)
   Genes: ME2

27. Malic enzyme (NADP) (ME2), EC 1.1.1.40
   (S)-Malate + NADP+ → CO2 + NADPH + Pyruvate  (cytoplasm)
   Genes: ME1

28. Malic enzyme  NADP   mitochondrial (ME2m), EC 1.1.1.40
   (S)-Malate + NADP+ → CO2 + NADPH + Pyruvate  (mitochondrion)
   Genes: ME2 or ME3

29. Methylglyoxal synthase (MGSA), EC 4.2.3.3
   Dihydroxyacetone Phosphate → Methylglyoxal + Orthophosphate  (cytoplasm)
   Note: Previously EC 4.2.99.11 this rxn represents the enzymatic conversion or non-enzymatic fragmentation of dhap to mthgxl - NCD

30. Methyglyoxylate synthase 2 (from g3p) (MGSA2), EC 4.2.3.3
   Glyceraldehyde 3-Phosphate → Methylglyoxal + Orthophosphate  (cytoplasm)
   Note: this rxn also represents the enzymatic conversion or non-enzymatic fragmentation of g3p to mthgxl - NCD

31. r0062, EC 3.1.2.1
   Acetyl Coenzyme A + H2O → Acetate + CoA + H+  (mitochondrion)
   Genes: ACOT12

32. Transport reaction (r0818)
   Deoxyuridine-5'-Monophosphate [mitochondrion] → Deoxyuridine-5'-Monophosphate [cytoplasm]